bin_196 (David-Lee86/min-com-choc): pyrimidine ribonucleosides salvage I
Organism: an organism or community that the file does not name
3 reactions and 3 genes.

- cytidine + ATP → CMP + ADP + H+ in the cytosol. uridine kinase, encoded by bin_196_contig80_2_541_-.
- H+ + H2O + cytidine → uridine + ammonium in the cytosol. Cytidine aminohydrolase, encoded by (bin_196_contig116_17551_17850_+) or (bin_196_contig116_17847_18332_+).
- uridine + ATP → H+ + UMP + ADP in the cytosol. uridine kinase, encoded by bin_196_contig80_2_541_-.